One subsystem of modelSbo (franciscozorrilla/Chalmers-iGEM2018), a genome-scale metabolic model of an organism or community that the file does not name: 16 reactions and 1 gene.

- H2O + 1-phosphatidyl-1D-myo-inositol 4,5-bisphosphate (1-16:0, 2-16:1) -> H+ + diglyceride (1-16:0, 2-16:1) + 1D-myo-inositol 1,4,5-trisphosphate in the cytoplasm. PI 4,5-P2 phospholipase C (1-16:0, 2-16:1), cytoplasm (EC 3.1.4.11), encoded by KQC40376.1. Included by getModelFromHomology
- H2O + 1-phosphatidyl-1D-myo-inositol 4,5-bisphosphate (1-16:1, 2-16:1) -> H+ + 1D-myo-inositol 1,4,5-trisphosphate + diglyceride (1-16:1, 2-16:1) in the cytoplasm. PI 4,5-P2 phospholipase C (1-16:1, 2-16:1), cytoplasm (EC 3.1.4.11), encoded by KQC40376.1. Included by getModelFromHomology
- H2O + 1-phosphatidyl-1D-myo-inositol 4,5-bisphosphate (1-18:0, 2-16:1) -> H+ + 1D-myo-inositol 1,4,5-trisphosphate + diglyceride (1-18:0, 2-16:1) in the cytoplasm. PI 4,5-P2 phospholipase C (1-18:0, 2-16:1), cytoplasm (EC 3.1.4.11), encoded by KQC40376.1. Included by getModelFromHomology
- H2O + 1-phosphatidyl-1D-myo-inositol 4,5-bisphosphate (1-18:1, 2-16:1) -> H+ + 1D-myo-inositol 1,4,5-trisphosphate + diglyceride (1-18:1, 2-16:1) in the cytoplasm. PI 4,5-P2 phospholipase C (1-18:1, 2-16:1), cytoplasm (EC 3.1.4.11), encoded by KQC40376.1. Included by getModelFromHomology
- H2O + 1-phosphatidyl-1D-myo-inositol 4,5-bisphosphate (1-16:0, 2-18:1) -> H+ + 1D-myo-inositol 1,4,5-trisphosphate + diglyceride (1-16:0, 2-18:1) in the cytoplasm. PI 4,5-P2 phospholipase C (1-16:0, 2-18:1), cytoplasm (EC 3.1.4.11), encoded by KQC40376.1. Included by getModelFromHomology
- H2O + 1-phosphatidyl-1D-myo-inositol 4,5-bisphosphate (1-16:1, 2-18:1) -> H+ + 1D-myo-inositol 1,4,5-trisphosphate + diglyceride (1-16:1, 2-18:1) in the cytoplasm. PI 4,5-P2 phospholipase C (1-16:1, 2-18:1), cytoplasm (EC 3.1.4.11), encoded by KQC40376.1. Included by getModelFromHomology
- H2O + 1-phosphatidyl-1D-myo-inositol 4,5-bisphosphate (1-18:0, 2-18:1) -> H+ + 1D-myo-inositol 1,4,5-trisphosphate + diglyceride (1-18:0, 2-18:1) in the cytoplasm. PI 4,5-P2 phospholipase C (1-18:0, 2-18:1), cytoplasm (EC 3.1.4.11), encoded by KQC40376.1. Included by getModelFromHomology
- H2O + 1-phosphatidyl-1D-myo-inositol 4,5-bisphosphate (1-18:1, 2-18:1) -> H+ + 1D-myo-inositol 1,4,5-trisphosphate + diglyceride (1-18:1, 2-18:1) in the cytoplasm. PI 4,5-P2 phospholipase C (1-18:1, 2-18:1), cytoplasm (EC 3.1.4.11), encoded by KQC40376.1. Included by getModelFromHomology
- H2O + 1-phosphatidyl-1D-myo-inositol 4,5-bisphosphate (1-16:0, 2-16:1) -> 1D-myo-inositol 1,4,5-trisphosphate + H+ + diglyceride (1-16:0, 2-16:1) in the nucleus. PI 4,5-P2 phospholipase C (1-16:0, 2-16:1), nucleus (EC 3.1.4.11), encoded by KQC40376.1. Included by getModelFromHomology
- H2O + 1-phosphatidyl-1D-myo-inositol 4,5-bisphosphate (1-16:1, 2-16:1) -> 1D-myo-inositol 1,4,5-trisphosphate + H+ + diglyceride (1-16:1, 2-16:1) in the nucleus. PI 4,5-P2 phospholipase C (1-16:1, 2-16:1), nucleus (EC 3.1.4.11), encoded by KQC40376.1. Included by getModelFromHomology
- H2O + 1-phosphatidyl-1D-myo-inositol 4,5-bisphosphate (1-18:0, 2-16:1) -> 1D-myo-inositol 1,4,5-trisphosphate + H+ + diglyceride (1-18:0, 2-16:1) in the nucleus. PI 4,5-P2 phospholipase C (1-18:0, 2-16:1), nucleus (EC 3.1.4.11), encoded by KQC40376.1. Included by getModelFromHomology
- H2O + 1-phosphatidyl-1D-myo-inositol 4,5-bisphosphate (1-18:1, 2-16:1) -> 1D-myo-inositol 1,4,5-trisphosphate + H+ + diglyceride (1-18:1, 2-16:1) in the nucleus. PI 4,5-P2 phospholipase C (1-18:1, 2-16:1), nucleus (EC 3.1.4.11), encoded by KQC40376.1. Included by getModelFromHomology
- H2O + 1-phosphatidyl-1D-myo-inositol 4,5-bisphosphate (1-16:0, 2-18:1) -> 1D-myo-inositol 1,4,5-trisphosphate + H+ + diglyceride (1-16:0, 2-18:1) in the nucleus. PI 4,5-P2 phospholipase C (1-16:0, 2-18:1), nucleus (EC 3.1.4.11), encoded by KQC40376.1. Included by getModelFromHomology
- H2O + 1-phosphatidyl-1D-myo-inositol 4,5-bisphosphate (1-16:1, 2-18:1) -> 1D-myo-inositol 1,4,5-trisphosphate + H+ + diglyceride (1-16:1, 2-18:1) in the nucleus. PI 4,5-P2 phospholipase C (1-16:1, 2-18:1), nucleus (EC 3.1.4.11), encoded by KQC40376.1. Included by getModelFromHomology
- H2O + 1-phosphatidyl-1D-myo-inositol 4,5-bisphosphate (1-18:0, 2-18:1) -> 1D-myo-inositol 1,4,5-trisphosphate + H+ + diglyceride (1-18:0, 2-18:1) in the nucleus. PI 4,5-P2 phospholipase C (1-18:0, 2-18:1), nucleus (EC 3.1.4.11), encoded by KQC40376.1. Included by getModelFromHomology
- H2O + 1-phosphatidyl-1D-myo-inositol 4,5-bisphosphate (1-18:1, 2-18:1) -> 1D-myo-inositol 1,4,5-trisphosphate + H+ + diglyceride (1-18:1, 2-18:1) in the nucleus. PI 4,5-P2 phospholipase C (1-18:1, 2-18:1), nucleus (EC 3.1.4.11), encoded by KQC40376.1. Included by getModelFromHomology

Subsystem: AGE-RAGE signaling pathway in diabetic complications